Path2Models BMID000000142349: Isoquinoline alkaloid biosynthesis
Organism: Eubacterium siraeum 70/3
2 reactions and 1 gene.
The model assigns no subsystems; reactions are grouped by the KEGG pathway of their KEGG reaction, so a group may be only a fragment of its pathway. Arrows are two-way because the pipeline did not curate directions.

- 2-oxoglutarate + L-tyrosine zwitterion <=> 3-(4-hydroxyphenyl)pyruvate + L-glutamate in the intracellular. L-tyrosine:2-oxoglutarate aminotransferase (EC 2.6.1.1, 2.6.1.5, 2.6.1.57, 2.6.1.9), encoded by EUS_07980.
- H(+) + H2O + dioxygen + L-tyrosine zwitterion <=> H(+) + NH4(+) + 3-(4-hydroxyphenyl)pyruvate + hydrogen peroxide in the intracellular. L-Tyrosine:oxygen oxidoreductase (deaminating) (EC 1.4.3.2), encoded by EUS_07980.